One subsystem of 887899.3 (emmamglass/ProbioticsAndWomensHealth), a genome-scale metabolic model of Mobiluncus holmesii ATCC 35242: 13 reactions and 17 genes.
The model file names no subsystems; reactions are grouped by the subsystem or pathway that their identifiers have in BiGG, VMH, KEGG or MetaCyc, so a group may be only a fragment of its pathway.
The model names genes by KEGG entries, such as pbut:DTO10_04285. These are probably homologs, not this organism's own genes.

1. Ribokinase, EC 2.7.1.15
   D-Ribose + ATP ⇌ ribose-5-phosphate + ADP + H+  (cytosol)
   Genes: pbut:DTO10_04285 or svi:Svir_18020

2. 5-phosphoribose isomerase, EC 5.3.1.6
   ribose-5-phosphate ⇌ D-Ribulose5-phosphate  (cytosol)
   Genes: mcu:HMPREF0573_11182

3. Phosphogluconate Dehydrogenase (Decarboxylating), EC 1.1.1.351, 1.1.1.44
   6-Phospho-D-gluconate + NADP ⇌ D-Ribulose5-phosphate + NADPH + CO2  (cytosol)
   Genes: mkr:MKOR_00050 or mcu:HMPREF0573_10630

4. Erythrose-4-Phosphate Epimerase, EC 5.1.3.1
   D-Ribulose5-phosphate ⇌ D-Xylulose5-phosphate  (cytosol)
   Genes: mcu:HMPREF0573_11702

5. Transketolase, EC 2.2.1.1
   D-Xylulose5-phosphate + alpha-D-Ribose 5-phosphate ⇌ Sedoheptulose7-phosphate + Glyceraldehyde3-phosphate  (cytosol)
   Genes: mcu:HMPREF0573_10237 or mcu:HMPREF0573_10238 or apv:Apar_0129 or mcu:HMPREF0573_11615

6. 2-Dehydro-3-Deoxy-D-Gluconate-6-Phosphate D-Glyceraldehyde-3-Phosphate-Lyase, EC 4.1.2.-, 4.1.2.14
   2-Keto-3-deoxy-6-phosphogluconate ⇌ Glyceraldehyde3-phosphate + Pyruvate  (cytosol)
   Genes: mcu:HMPREF0573_10629

7. D-Fructose 6-phosphate:D-glyceraldehyde-3-phosphate glycolaldehyde transferase, EC 2.2.1.1
   D-Xylulose5-phosphate + D-Erythrose4-phosphate ⇌ Glyceraldehyde3-phosphate + 6-O-phosphonato-beta-D-fructofuranose  (cytosol)
   Genes: mcu:HMPREF0573_10237 or mcu:HMPREF0573_10238 or apv:Apar_0129 or mcu:HMPREF0573_11615

8. 5-phosphoribose pyrophosphorylase, EC 2.7.6.1
   ATP + ribose-5-phosphate ⇌ AMP + H+ + PRPP  (cytosol)
   Genes: mcu:HMPREF0573_10459

9. Phosphoglucomutase, EC 5.4.2.2, 5.4.2.7
   Ribose 1-phosphate ⇌ alpha-D-Ribose 5-phosphate  (cytosol)
   Genes: mcu:HMPREF0573_10620 or acp:A2cp1_0956 or stur:STURON_00823

10. 2-Deoxy-D-ribose 1-phosphate 1,5-phosphomutase, EC 5.4.2.7
   deoxyribose-1-phosphate ⇌ deoxyribose-5-phosphate  (cytosol)
   Genes: acp:A2cp1_0956

11. Deoxyribokinase, EC 2.7.1.15
   deoxyribose-5-phosphate + ADP + H+ ⇌ Thyminose + ATP  (cytosol)
   Genes: pbut:DTO10_04285 or svi:Svir_18020

12. Gluconokinase, EC 2.7.1.12
   GLCN + ATP ⇌ ADP + H+ + 6-Phospho-D-gluconate  (cytosol)
   Genes: mcu:HMPREF0573_10635

13. ATP:(R)-glycerate 2-phosphotransferase, EC 2.7.1.-, 2.7.1.165, 2.7.1.31
   Glycerate + ATP ⇌ ADP + H+ + 2-Phospho-D-glycerate  (cytosol)
   Genes: mcu:HMPREF0573_11674

Subsystem: Pentose phosphate pathway